One subsystem of Published model iBsu1103, a genome-scale metabolic model of an organism that the file does not name: 12 reactions and 9 genes.
The model file names no subsystems; reactions are grouped by the subsystem or pathway that their identifiers have in BiGG, VMH, KEGG or MetaCyc, so a group may be only a fragment of its pathway.

reaction | equation | compartment | EC | gene rule | PMID
UDPglucose 4-epimerase | UDP-glucose <-> UDP-galactose | cytosol | 5.1.3.2 | peg.3891 [peg_DOT_3891] | -
UTP:alpha-D-hexose-1-phosphate uridylyltransferase | UTP + D-Galactose 1-phosphate <-> PPi + UDP-galactose | cytosol | 2.7.7.10 | peg.3824 [peg_DOT_3824] | -
rxn03838 | H2O + Manninotriose <-> Galactose + Melibiose | cytosol | 3.2.1.22 | peg.3033 [peg_DOT_3033] | -
Raffinose galactohydrolase | H2O + Melitose <-> Sucrose + Galactose | cytosol | 3.2.1.22 | peg.3033 [peg_DOT_3033] | -
alpha-D-Glucoside glucohydrolase | H2O + Sucrose <-> D-Glucose + D-Fructose | cytosol | 3.2.1.10, 3.2.1.20, 3.2.1.48 | peg.3132 [peg_DOT_3132] | -
alpha-D-Glucoside glucohydrolase | H2O + Melibiose <-> D-Glucose + Galactose | cytosol | 3.2.1.22 | peg.3033 [peg_DOT_3033] | -
ATP:D-galactose 1-phosphotransferase | ATP + Galactose <-> ADP + D-Galactose 1-phosphate | cytosol | 2.7.1.6 | peg.3825 [peg_DOT_3825] | -
a-galactosidase (stachyose) | H2O + Stachyose <-> Galactose + Melitose | cytosol | 3.2.1.22 | peg.3033 [peg_DOT_3033] | -
Raffinose fructohydrolase | H2O + Melitose <-> D-Fructose + Melibiose | cytosol | 3.2.1.26 | peg.3809 [peg_DOT_3809] | -
Galactitol-1-phosphate:NAD oxidoreductase | NAD + Galactitol 1-phosphate <-> NADH + H+ + D-Tagatose 6-phosphate | cytosol | 1.1.1.-, 1.1.1.251 | GROWMATCH | -
ATP:D-tagatose-6-phosphate 1-phosphotransferase | ATP + D-Tagatose 6-phosphate <-> ADP + D-Tagatose 1,6-biphosphate | cytosol | 2.7.1.11, 2.7.1.144, 2.7.1.56 | peg.2922 [peg_DOT_2922] or peg.1441 [peg_DOT_1441] | -
D-Tagatose 1,6-bisphosphate triosephosphate lyase | D-Tagatose 1,6-biphosphate <-> Glycerone-phosphate + Glyceraldehyde3-phosphate | cytosol | 4.1.2.40 | GROWMATCH | -

Genes: peg.3809, peg.2922, peg.1441, peg.3033, peg.3824, peg.3132, peg.3825, peg.3891, GROWMATCH

Subsystem: Galactose metabolism